One subsystem of MGYG000311145.gff (ParkinsonLab/ChickenGIT_modeling), a genome-scale metabolic model of an organism or community that the file does not name: 4 reactions and 4 genes.

reaction | equation | compartment | EC | gene rule | PMID
3-aminopropanal:NAD+ oxidoreductase | 2 H+ + NADH + beta-Alanine <=> H2O + NAD + 3-Aminopropanal | cytosol | 1.2.1.3, 1.1.1.70 | MGYG000311145_19_13839_15323 or MGYG000311145_1_8151_9446 | -
glutarate-semialdehyde:NAD+ oxidoreductase | H2O + NAD + 5-Oxopentanoate <=> 2 H+ + NADH + Glutarate | cytosol | 1.2.1.20 | MGYG000311145_19_13905_15338 | -
4-aminobutanal:NAD+ 1-oxidoreductase | H2O + NAD + 4-Aminobutanal => 2 H+ + NADH + GABA | cytosol | 1.2.1.3, 1.1.1.70 | MGYG000311145_19_13899_15323 or MGYG000311145_1_8151_9446 | -
1-pyrroline dehydrogenase | 2 H2O + NAD + 1-Pyrroline => 2 H+ + NADH + GABA | cytosol | 1.2.1.19, 1.5.1.35 | MGYG000311145_19_13905_15338 | -

Subsystem: L-lysine degradation X